One subsystem of Nostoc-punctiforme (paromita98/RECONSTRUCTION-OF-GENOME-SCALE-METABOLIC-MODEL), a genome-scale metabolic model of Nostoc punctiforme: 6 reactions and 5 genes.

1. N-(omega)-Hydroxyarginine,NADPH:oxygen oxidoreductase, EC 1.14.13.39
   2 O2 + NADPH + 2 N-(omega)-Hydroxyarginine -> 2 H2O + H+ + NADP + 2 Citrulline + 2 NO  (cytosol)
   Genes: NC_010628_1_2140136_2141479 or NC_010628_1_2141648_2142961 or NC_010628_1_7484694_7486016

2. L-Citrulline:L-aspartate ligase (AMP-forming), EC 6.3.4.5
   ATP + Citrulline + L-Aspartate -> PPi + 2 H+ + AMP + L-Argininosuccinate  (cytosol)
   Genes: NC_010628_1_6865381_6864197

3. 2-(Nomega-L-arginino)succinate arginine-lyase (fumarate-forming), EC 4.3.2.1
   L-Argininosuccinate <-> Fumarate + L-Arginine  (cytosol)
   Genes: NC_010628_1_7203029_7204396

4. L-Arginine,NADPH:oxygen oxidoreductase (nitric-oxide-forming), EC 1.14.13.39
   3 O2 + NADPH + 2 L-Arginine -> 2 H2O + H+ + NADP + 2 Citrulline + 2 NO  (cytosol)
   Genes: NC_010628_1_2140136_2141479 or NC_010628_1_2141648_2142961 or NC_010628_1_7484694_7486016

5. L-Arginine,NADPH:oxygen oxidoreductase (N-(omega)-hydroxyarginine-forming), EC 1.14.13.39
   H+ + O2 + NADPH + L-Arginine -> H2O + NADP + N-(omega)-Hydroxyarginine  (cytosol)
   Genes: NC_010628_1_2140136_2141479 or NC_010628_1_2141648_2142961 or NC_010628_1_7484694_7486016

6. L-Arginine,NADPH:oxygen oxidoreductase (nitric-oxide-forming), EC 1.14.13.39
   H+ + 4 O2 + 3 NADPH + 2 L-Arginine -> 4 H2O + 3 NADP + 2 Citrulline + 2 NO  (cytosol)
   Genes: NC_010628_1_2140136_2141479 or NC_010628_1_2141648_2142961 or NC_010628_1_7484694_7486016

Genes: NC_010628_1_2140136_2141479, NC_010628_1_2141648_2142961, NC_010628_1_7484694_7486016, NC_010628_1_7203029_7204396, NC_010628_1_6865381_6864197

Subsystem: nitric oxide biosynthesis II (mammals)